SGB_006 (petemeng/metagenomics-best-practices): L-leucine biosynthesis
Organism: an organism or community that the file does not name
11 reactions and 8 genes.

1. (2R,3S)-3-methylmalate:NAD+ oxidoreductase, EC 1.1.1.85
   NAD + D-erythro-3-Methylmalate -> CO2 + NADH + 2-Oxobutyrate  (cytosol)
   Genes: SGB_006__k141_14919_2 or SGB_006__k141_7650_2
   KEGG R00994; MetaNetX MNXR106779

2. L-Leucine:2-oxoglutarate aminotransferase, EC 2.6.1.6, 2.6.1.42
   2-Oxoglutarate + L-Leucine <-> L-Glutamate + 4MOP  (cytosol)
   Genes: SGB_006__k141_12760_2 or SGB_006__k141_36432_2 or SGB_006__k141_54292_2
   KEGG R01090; MetaNetX MNXR96229

3. L-Valine:2-oxoglutarate aminotransferase, EC 2.6.1.6, 2.6.1.42
   2-Oxoglutarate + L-Valine <-> L-Glutamate + 3-Methyl-2-oxobutanoate  (cytosol)
   Genes: SGB_006__k141_12760_2 or SGB_006__k141_36432_2 or SGB_006__k141_54292_2
   KEGG R01214; MetaNetX MNXR96230

4. L-Isoleucine:2-oxoglutarate aminotransferase, EC 2.6.1.6, 2.6.1.42
   2-Oxoglutarate + L-Isoleucine <-> L-Glutamate + 3MOP  (cytosol)
   Genes: SGB_006__k141_12760_2 or SGB_006__k141_36432_2 or SGB_006__k141_54292_2
   KEGG R02199; MetaNetX MNXR96228

5. acetyl-CoA:3-methyl-2-oxobutanoate C-acetyltransferase (thioester-hydrolysing, carboxymethyl-forming), EC 2.3.3.13
   H2O + Acetyl-CoA + 3-Methyl-2-oxobutanoate -> H+ + CoA + 2-Isopropylmalate  (cytosol)
   Genes: SGB_006__k141_7650_3
   KEGG R01213; MetaNetX MNXR100879

6. 2-Isopropylmalate hydro-lyase, EC 4.2.1.33
   2-Isopropylmalate <-> H2O + 2-Isopropylmaleate  (cytosol)
   Genes: SGB_006__k141_17181_2 and SGB_006__k141_17181_3
   KEGG R03968; MetaNetX MNXR100826

7. 3-Isopropylmalate hydro-lyase, EC 4.2.1.33
   3-Isopropylmalate <-> H2O + 2-Isopropylmaleate  (cytosol)
   Genes: SGB_006__k141_17181_2 and SGB_006__k141_17181_3
   KEGG R04001; MetaNetX MNXR100827

8. 3-isopropylmalate dehydratase, EC 4.2.1.33
   2-Isopropylmalate <-> 3-Isopropylmalate  (cytosol)
   Genes: SGB_006__k141_17181_2 and SGB_006__k141_17181_3
   KEGG R10170; MetaNetX MNXR113536

9. 3-Isopropylmalate:NAD+ oxidoreductase, EC 1.1.1.85
   NAD + 3-Isopropylmalate <-> H+ + NADH + 2-isopropyl-3-oxosuccinate  (cytosol)
   Genes: SGB_006__k141_14919_2 or SGB_006__k141_7650_2
   KEGG R04426; MetaNetX MNXR100878

10. 2-Oxo-4-methyl-3-carboxypentanoate decarboxylation, EC 1.1.1.85
   H+ + 2-isopropyl-3-oxosuccinate -> CO2 + 4MOP  (cytosol)
   KEGG R01652; MetaNetX MNXR102180

11. 3-isopropylmalate dehydrogenase, EC 1.1.1.85
   NAD + 3-Isopropylmalate -> CO2 + NADH + 4MOP  (cytosol)
   Genes: SGB_006__k141_14919_2 or SGB_006__k141_7650_2
   KEGG R10052; MetaNetX MNXR113436

Genes: SGB_006__k141_14919_2, SGB_006__k141_7650_2, SGB_006__k141_12760_2, SGB_006__k141_36432_2, SGB_006__k141_54292_2, SGB_006__k141_7650_3, SGB_006__k141_17181_2, SGB_006__k141_17181_3